Lactobacillus kunkeei strain LAfl (Tjmoutinho/Lactobacillus): Pentose phosphate pathway
Organism: Apilactobacillus kunkeei
12 reactions and 12 genes.
The model file names no subsystems; reactions are grouped by the subsystem or pathway that their identifiers have in BiGG, VMH, KEGG or MetaCyc, so a group may be only a fragment of its pathway.

1. beta-D-Glucose:NAD+ 1-oxoreductase, EC 1.1.1.118, 1.1.1.47
   NAD + beta-D-Glucose <=> NADH + H+ + Gluconolactone  (cytosol)
   Genes: 148814_._19_._peg_._426 or 148814_._19_._peg_._426

2. beta-D-Glucose:NADP+ 1-oxoreductase, EC 1.1.1.119, 1.1.1.47
   NADP + beta-D-Glucose <=> NADPH + H+ + Gluconolactone  (cytosol)
   Genes: 148814_._19_._peg_._426 or 148814_._19_._peg_._426

3. ATP:2-dehydro-3-deoxy-D-gluconate 6-phosphotransferase, EC 2.7.1.178, 2.7.1.45
   ATP + 2-keto-3-deoxygluconate <=> ADP + H+ + 2-Keto-3-deoxy-6-phosphogluconate  (cytosol)
   Genes: 148814_._19_._peg_._1183 or 148814_._19_._peg_._74

4. ATP:D-Gluconate 6-phosphotransferase, EC 2.7.1.12
   ATP + GLCN <=> ADP + H+ + 6-Phospho-D-gluconate  (cytosol)
   Genes: 148814_._19_._peg_._994 or 148814_._19_._peg_._994

5. 6-Phospho-D-gluconate:NADP+ 2-oxidoreductase (decarboxylating), EC 1.1.1.351, 1.1.1.44
   NADP + 6-Phospho-D-gluconate => NADPH + CO2 + D-Ribulose5-phosphate  (cytosol)
   Genes: 148814_._19_._peg_._84

6. D-Ribulose-5-phosphate 3-epimerase, EC 5.1.3.1
   D-Ribulose5-phosphate <=> D-Xylulose5-phosphate  (cytosol)
   Genes: 148814_._19_._peg_._677

7. D-Xylulose 5-phosphate D-glyceraldehyde-3-phosphate-lyase (adding phosphate; acetyl-phosphate-forming), EC 4.1.2.22, 4.1.2.9
   Phosphate + D-Xylulose5-phosphate => H2O + Glyceraldehyde3-phosphate + Acetylphosphate  (cytosol)
   Genes: 148814_._19_._peg_._188

8. D-ribose-5-phosphate aldose-ketose-isomerase, EC 5.3.1.6
   D-Ribulose5-phosphate => ribose-5-phosphate  (cytosol)

9. ATP:D-ribose-5-phosphate diphosphotransferase, EC 2.7.6.1
   ATP + ribose-5-phosphate <=> AMP + H+ + PRPP  (cytosol)
   Genes: 148814_._19_._peg_._296 or 148814_._19_._peg_._925

10. D-Ribose 1,5-phosphomutase, EC 5.4.2.2, 5.4.2.7
   Ribose 1-phosphate <=> ribose-5-phosphate  (cytosol)
   Genes: 148814_._19_._peg_._71

11. beta-D-Glucose-6-phosphate:NADP+ 1-oxoreductase, EC 1.1.1.49
   NADP + beta-D-Glucose 6-phosphate <=> NADPH + H+ + 6-phospho-D-glucono-1-5-lactone  (cytosol)
   Genes: 148814_._19_._peg_._85

12. 6-Phospho-D-glucono-1,5-lactone lactonohydrolase, EC 3.1.1.31
   H2O + 6-phospho-D-glucono-1-5-lactone => H+ + 6-Phospho-D-gluconate  (cytosol)
   Genes: 148814_._19_._peg_._1140